Zea_mays_SEED_model (dengxiao01/model_contorl): Valine, leucine and isoleucine biosynthesis
Organism: Zea mays
8 reactions.
The model file names no subsystems; reactions are grouped by the subsystem or pathway that their identifiers have in BiGG, VMH, KEGG or MetaCyc, so a group may be only a fragment of its pathway.

1. 3-Isopropylmalate hydro-lyase (rxn02811_d0), EC 4.2.1.33
   3-Isopropylmalate ⇌ H2O + 2-Isopropylmaleate  (stroma_0)
   Genes: unknown gene

2. 2-Isopropylmalate hydro-lyase (rxn02789_d0), EC 4.2.1.33
   2-Isopropylmalate ⇌ H2O + 2-Isopropylmaleate  (stroma_0)
   Genes: unknown gene

3. 3-Isopropylmalate:NAD+ oxidoreductase (rxn03062_d0), EC 1.1.1.85
   NAD + 3-Isopropylmalate ⇌ NADH + H+ + 2-isopropyl-3-oxosuccinate  (stroma_0)
   Genes: unknown gene

4. 2-Oxo-4-methyl-3-carboxypentanoate decarboxylation (rxn01208_d0)
   H+ + 2-isopropyl-3-oxosuccinate → CO2 + 4MOP  (stroma_0)
   Genes: unknown gene

5. pyruvate 2 oxobutanoate acetaldehydetransferase decarboxylating d0 (rxn08043_d0), EC 2.2.1.6
   Pyruvate + H+ + 2-Oxobutyrate → CO2 + 2-Aceto-2-hydroxybutanoate  (stroma_0)
   Genes: unknown gene

6. pyruvate pyruvate acetaldehydetransferase decarboxylating d0 (rxn15021_d0), EC 2.2.1.6, 4.1.3.18
   2 Pyruvate + H+ → CO2 + (2S)-2-hydroxy-2-methyl-3-oxobutanoate  (stroma_0)
   Genes: unknown gene

7. 2 3 Dihydroxy 3 methylvalerate dehydratase d0 (rxn19545_d0), EC 4.2.1.9
   2,3-Dihydroxy-3-methylvalerate → H2O + 3MOP  (stroma_0)
   Genes: unknown gene

8. 3 carboxy 3 hydroxy 4 methylpentanoate 3 methyl 2 oxobutanoate lyase CoA acetylating d0 (rxn27497_d0), EC 2.3.3.13, 4.1.3.12
   H2O + Acetyl-CoA + 3-Methyl-2-oxobutanoate → CoA + H+ + 2-Isopropylmalate  (stroma_0)
   Genes: unknown gene